BiGGr 562_50567: Transport, Inner Membrane (part 2 of 2)
Organism: Escherichia coli (genome 562.50567)
301 reactions and 250 genes.
The model file names no subsystems; reactions are grouped by the subsystem or pathway that their identifiers have in BiGG, VMH, KEGG or MetaCyc, so a group may be only a fragment of its pathway.

- ATP(4-) [cytosol] + H2O [cytosol] + sulfonatoacetate [periplasm] -> ADP(3-) [cytosol] + hydron [cytosol] + phosphate [cytosol] + sulfonatoacetate [cytosol]. sulfoacetate transport via ABC system (periplasm), encoded by DKLOCOCN_03345 and DKLOCOCN_03346 and DKLOCOCN_03343.
- ATP(4-) [cytosol] + H2O [cytosol] + ferroheme b(2-) [cytosol] -> ADP(3-) [cytosol] + hydron [cytosol] + ferroheme b(2-) [periplasm] + phosphate [cytosol]. protoheme transport via ABC system (periplasm) (EC 3.6.3.41), encoded by DKLOCOCN_02038 and DKLOCOCN_02037 and DKLOCOCN_02039 and DKLOCOCN_02036 and DKLOCOCN_02035.
- ATP(4-) [cytosol] + H2O [cytosol] + L-methionine (S)-S-oxide [periplasm] -> ADP(3-) [cytosol] + hydron [cytosol] + L-methionine (S)-S-oxide [cytosol] + phosphate [cytosol]. L-methionine S-oxide transport via ABC system (periplasm), no gene assigned.
- ATP(4-) [cytosol] + H2O [cytosol] + isethionate [periplasm] -> ADP(3-) [cytosol] + hydron [cytosol] + isethionate [cytosol] + phosphate [cytosol]. isethionate transport via ABC system (periplasm), encoded by (DKLOCOCN_04028 and DKLOCOCN_04027 and DKLOCOCN_04026) or (DKLOCOCN_03346 and DKLOCOCN_03345 and DKLOCOCN_03343).
- myo-inositol [periplasm] + sodium(1+) [periplasm] -> myo-inositol [cytosol] + sodium(1+) [cytosol]. Na+/myo-inositol symporter (periplasm), encoded by DKLOCOCN_00320.
- ATP(4-) [cytosol] + H2O [cytosol] + L-methionine (R)-S-oxide [periplasm] -> ADP(3-) [cytosol] + hydron [cytosol] + L-methionine (R)-S-oxide [cytosol] + phosphate [cytosol]. L-methionine R-oxide transport via ABC system (periplasm), no gene assigned.
- ATP(4-) [cytosol] + H2O [cytosol] + methanesulfonate [periplasm] -> ADP(3-) [cytosol] + hydron [cytosol] + methanesulfonate [cytosol] + phosphate [cytosol]. methanesulfonate transport via ABC system (periplasm), encoded by DKLOCOCN_03346 and DKLOCOCN_03343 and DKLOCOCN_03345.
- ATP(4-) [cytosol] + H2O [cytosol] + maltose [periplasm] -> ADP(3-) [cytosol] + hydron [cytosol] + maltose [cytosol] + phosphate [cytosol]. maltose transport via ABC system (periplasm) (EC 3.6.3.19), encoded by DKLOCOCN_04869 and DKLOCOCN_04867 and DKLOCOCN_04870 and DKLOCOCN_04868.
- alpha-D-mannose 6-phosphate(2-) [periplasm] + 2 phosphate [cytosol] -> alpha-D-mannose 6-phosphate(2-) [cytosol] + 2 phosphate [periplasm]. Mannose-6-phosphate transport via phosphate antiport (periplasm), encoded by DKLOCOCN_00332.
- ATP(4-) [cytosol] + cobinamide [periplasm] + H2O [cytosol] -> ADP(3-) [cytosol] + cobinamide [cytosol] + hydron [cytosol] + phosphate [cytosol]. Cobinamide transport via ABC system (uptake, periplasm) (EC 3.6.3.33), encoded by DKLOCOCN_02583 and DKLOCOCN_04214 and DKLOCOCN_02585.
- D-mannitol [periplasm] + phosphonatoenolpyruvate [cytosol] -> D-mannitol 1-phosphate(2-) [cytosol] + pyruvate [cytosol]. mannitol transport via PEP:Pyr PTS (periplasm), encoded by (DKLOCOCN_01780 and DKLOCOCN_00428 and DKLOCOCN_01779) or (DKLOCOCN_01780 and DKLOCOCN_01192 and DKLOCOCN_01193 and DKLOCOCN_01779) or (DKLOCOCN_01780 and DKLOCOCN_01432 and DKLOCOCN_01434 and DKLOCOCN_01433 and DKLOCOCN_01779).
- NMN(-) [periplasm] -> NMN(-) [cytosol]. NMN permease (periplasm), encoded by DKLOCOCN_03635.
- sodium(1+) [periplasm] + (R)-pantothenate [periplasm] -> sodium(1+) [cytosol] + (R)-pantothenate [cytosol]. Pantothenate sodium symporter (periplasm), encoded by DKLOCOCN_00787.
- ATP(4-) [cytosol] + H2O [cytosol] + L-proline [periplasm] -> ADP(3-) [cytosol] + hydron [cytosol] + phosphate [cytosol] + L-proline [cytosol]. L-proline transport via ABC system (periplasm), encoded by DKLOCOCN_01461 and DKLOCOCN_01460 and DKLOCOCN_01459.
- sodium(1+) [periplasm] + L-proline [periplasm] -> sodium(1+) [cytosol] + L-proline [cytosol]. Na+/Proline-L symporter (periplasm), encoded by DKLOCOCN_03278.
- ATP(4-) [cytosol] + H2O [cytosol] + 1,4-butanediammonium [periplasm] -> ADP(3-) [cytosol] + hydron [cytosol] + phosphate [cytosol] + 1,4-butanediammonium [cytosol]. putrescine transport via ABC system (periplasm) (EC 3.6.3.31), encoded by (DKLOCOCN_03429 and DKLOCOCN_03428 and DKLOCOCN_03426 and DKLOCOCN_03427) or (DKLOCOCN_02811 and DKLOCOCN_02809 and DKLOCOCN_02810 and DKLOCOCN_02808) or (DKLOCOCN_03175 and DKLOCOCN_03174 and DKLOCOCN_03176 and DKLOCOCN_03177).
- cobamamide [periplasm] + ATP(4-) [cytosol] + H2O [cytosol] -> cobamamide [cytosol] + ADP(3-) [cytosol] + hydron [cytosol] + phosphate [cytosol]. Adenosylcobalamin transport via ABC system (periplasm), encoded by DKLOCOCN_02585 and DKLOCOCN_04214 and DKLOCOCN_02583.
- ATP(4-) [cytosol] + (R)-carnitine [periplasm] + H2O [cytosol] -> ADP(3-) [cytosol] + (R)-carnitine [cytosol] + hydron [cytosol] + phosphate [cytosol]. L-carnitine transport via ABC system (periplasm), encoded by DKLOCOCN_01459 and DKLOCOCN_01461 and DKLOCOCN_01460.
- ATP(4-) [cytosol] + (E)-4-(trimethylammonio)but-2-enoate [periplasm] + H2O [cytosol] -> ADP(3-) [cytosol] + (E)-4-(trimethylammonio)but-2-enoate [cytosol] + hydron [cytosol] + phosphate [cytosol]. crotonobetaine transport via ABC system (periplasm), encoded by DKLOCOCN_01460 and DKLOCOCN_01461 and DKLOCOCN_01459.
- ATP(4-) [cytosol] + H2O [cytosol] + D-ribofuranose [periplasm] -> ADP(3-) [cytosol] + hydron [cytosol] + phosphate [cytosol] + D-ribofuranose [cytosol]. D-ribose transport via ABC system (periplasm) (EC 3.6.3.17), encoded by (DKLOCOCN_04575 and DKLOCOCN_04577 and DKLOCOCN_04576 and DKLOCOCN_04574) or (DKLOCOCN_05185 and DKLOCOCN_05184 and DKLOCOCN_05186 and DKLOCOCN_05187) or (DKLOCOCN_04791 and DKLOCOCN_04794 and DKLOCOCN_04792).
- sn-glycerol 3-phosphate(2-) [periplasm] + phosphate [cytosol] -> sn-glycerol 3-phosphate(2-) [cytosol] + phosphate [periplasm]. Glycerol-3-phosphate : phosphate antiporter (periplasm), encoded by DKLOCOCN_01997.
- glycolate [periplasm] + sodium(1+) [periplasm] -> glycolate [cytosol] + sodium(1+) [cytosol]. glycolate transport via sodium symport (periplasm), encoded by DKLOCOCN_04820.
- glycerol [cytosol] <-> glycerol [periplasm]. glycerol transport via channel (periplasm), encoded by DKLOCOCN_04991.
- H2O [periplasm] <-> H2O [cytosol]. H2O transport via diffusion (periplasm), encoded by DKLOCOCN_03408.
- ATP(4-) [cytosol] + L-glutamine [periplasm] + H2O [cytosol] -> ADP(3-) [cytosol] + L-glutamine [cytosol] + hydron [cytosol] + phosphate [cytosol]. L-glutamine transport via ABC system (periplasm) (EC 3.6.3.21), encoded by DKLOCOCN_03513 and DKLOCOCN_03515 and DKLOCOCN_03514.
- ATP(4-) [cytosol] + L-glutamate(1-) [periplasm] + H2O [cytosol] -> ADP(3-) [cytosol] + L-glutamate(1-) [cytosol] + hydron [cytosol] + phosphate [cytosol]. L-glutamate transport via ABC system (periplasm) (EC 3.6.3.21), encoded by DKLOCOCN_03726 and DKLOCOCN_03724 and DKLOCOCN_03725 and DKLOCOCN_03727.
- ATP(4-) [cytosol] + H2O [cytosol] + L-histidine zwitterion [periplasm] -> ADP(3-) [cytosol] + hydron [cytosol] + L-histidine zwitterion [cytosol] + phosphate [cytosol]. L-histidine transport via ABC system (periplasm) (EC 3.6.3.21), encoded by DKLOCOCN_01931 and DKLOCOCN_01932 and DKLOCOCN_01930 and DKLOCOCN_01929.
- L-glutamate(1-) [periplasm] + sodium(1+) [periplasm] -> L-glutamate(1-) [cytosol] + sodium(1+) [cytosol]. Na+/glutamate symport (periplasm), encoded by DKLOCOCN_00355.
- D-glyceraldehyde [periplasm] <-> D-glyceraldehyde [cytosol]. Glyceraldehyde facilitated diffusion (periplasm), encoded by DKLOCOCN_04991.
- D-glucopyranose [periplasm] + phosphonatoenolpyruvate [cytosol] -> D-glucopyranose 6-phosphate(2-) [cytosol] + pyruvate [cytosol]. D-glucose transport via PEP:Pyr PTS (periplasm), encoded by (DKLOCOCN_02674 and DKLOCOCN_01780 and DKLOCOCN_01778 and DKLOCOCN_01779) or (DKLOCOCN_03199 and DKLOCOCN_01779 and DKLOCOCN_01780 and DKLOCOCN_01778) or (DKLOCOCN_02484 and DKLOCOCN_01780 and DKLOCOCN_02485 and DKLOCOCN_02486 and DKLOCOCN_01779).
- carbamimidic acid [periplasm] <-> carbamimidic acid [cytosol]. Urea transport via facilitate diffusion (periplasm), encoded by DKLOCOCN_04991.
- ATP(4-) [cytosol] + sn-glycerol 3-phosphate(2-) [periplasm] + H2O [cytosol] -> ADP(3-) [cytosol] + sn-glycerol 3-phosphate(2-) [cytosol] + hydron [cytosol] + phosphate [cytosol]. sn-Glycerol 3-phosphate transport via ABC system (periplasm) (EC 3.6.3.20), encoded by DKLOCOCN_00590 and DKLOCOCN_00591 and DKLOCOCN_00589 and DKLOCOCN_00592.
- ATP(4-) [cytosol] + alpha-D-galactose [periplasm] + H2O [cytosol] -> ADP(3-) [cytosol] + alpha-D-galactose [cytosol] + hydron [cytosol] + phosphate [cytosol]. D-galactose transport via ABC system (periplasm) (EC 3.6.3.17), encoded by (DKLOCOCN_02088 and DKLOCOCN_02087 and DKLOCOCN_02086) or (DKLOCOCN_04577 and DKLOCOCN_04575 and DKLOCOCN_04576 and DKLOCOCN_04574).
- cellobiose [extracellular space] + phosphonatoenolpyruvate [cytosol] -> 6-phosphonato-beta-D-glucosyl-(1->4)-D-glucose(2-) [cytosol] + pyruvate [cytosol]. cellobiose transport via PEP:Pyr PTS, encoded by (DKLOCOCN_01421 and DKLOCOCN_01779 and DKLOCOCN_01780) or (DKLOCOCN_01779 and DKLOCOCN_02558 and DKLOCOCN_02559 and DKLOCOCN_02560 and DKLOCOCN_01780).
- D-mannopyranose [periplasm] + phosphonatoenolpyruvate [cytosol] -> alpha-D-mannose 6-phosphate(2-) [cytosol] + pyruvate [cytosol]. D-mannose transport via PEP:Pyr PTS (periplasm), encoded by DKLOCOCN_02484 and DKLOCOCN_02485 and DKLOCOCN_02486 and DKLOCOCN_01779 and DKLOCOCN_01780.
- maltose [periplasm] + phosphonatoenolpyruvate [cytosol] -> alpha-maltose 6'-phosphate(2-) [cytosol] + pyruvate [cytosol]. maltose transport via PEP:Pyr PTS (periplasm), encoded by DKLOCOCN_02674 and DKLOCOCN_01778 and DKLOCOCN_01780 and DKLOCOCN_01779.
- ATP(4-) [cytosol] + D-cysteine zwitterion [periplasm] + H2O [cytosol] -> ADP(3-) [cytosol] + D-cysteine zwitterion [cytosol] + hydron [cytosol] + phosphate [cytosol]. D-cysteine uptake via ABC system (periplasm), no gene assigned.
- ATP(4-) [cytosol] + D-glucopyranose [periplasm] + H2O [cytosol] -> ADP(3-) [cytosol] + D-glucopyranose [cytosol] + hydron [cytosol] + phosphate [cytosol]. D-glucose transport via ABC system (periplasm) (EC 3.6.3.17), encoded by DKLOCOCN_02087 and DKLOCOCN_02088 and DKLOCOCN_02086.
- O-acetyl-L-serine [cytosol] -> O-acetyl-L-serine [periplasm]. O-Acetyl-L-serine export via facilitated transport, encoded by DKLOCOCN_01589 or DKLOCOCN_02725.
- ATP(4-) [cytosol] + sn-glycero-3-phosphoglycerol(1-) [periplasm] + H2O [cytosol] -> ADP(3-) [cytosol] + sn-glycero-3-phosphoglycerol(1-) [cytosol] + hydron [cytosol] + phosphate [cytosol]. sn-glycerol-3-phosphoglycerol transport via ABC system (periplasm), encoded by DKLOCOCN_00592 and DKLOCOCN_00591 and DKLOCOCN_00589 and DKLOCOCN_00590.
- ATP(4-) [cytosol] + 1-(sn-glycero-3-O-phosphonato)-1D-myo-inositol [periplasm] + H2O [cytosol] -> ADP(3-) [cytosol] + 1-(sn-glycero-3-O-phosphonato)-1D-myo-inositol [cytosol] + hydron [cytosol] + phosphate [cytosol]. sn-glycerol-3-phosphoethanolamine transport via ABC system (periplasm), encoded by DKLOCOCN_00592 and DKLOCOCN_00591 and DKLOCOCN_00589 and DKLOCOCN_00590.
- ATP(4-) [cytosol] + sn-glycero-3-phosphoserine(1-) [periplasm] + H2O [cytosol] -> ADP(3-) [cytosol] + sn-glycero-3-phosphoserine(1-) [cytosol] + hydron [cytosol] + phosphate [cytosol]. sn-glycerol-3-phosphoserine transport via ABC system (periplasm), encoded by DKLOCOCN_00592 and DKLOCOCN_00591 and DKLOCOCN_00589 and DKLOCOCN_00590.
- ATP(4-) [cytosol] + H2O [cytosol] + 1,2-dihexadecanoyl-sn-glycerol-3-phosphate(2-) [cytosol] -> ADP(3-) [cytosol] + hydron [cytosol] + 1,2-dihexadecanoyl-sn-glycerol-3-phosphate(2-) [periplasm] + phosphate [cytosol]. phosphatidate transport via ABC system (n-C16:0, periplasm), encoded by DKLOCOCN_03365.
- D-alanyl-D-alanine zwitterion [periplasm] + ATP(4-) [cytosol] + H2O [cytosol] -> ADP(3-) [cytosol] + D-alanyl-D-alanine zwitterion [cytosol] + hydron [cytosol] + phosphate [cytosol]. D-alanyl-D-alanine (DalaDala) transport via ABC system (periplasm), encoded by DKLOCOCN_00478 and DKLOCOCN_00481 and DKLOCOCN_00480 and DKLOCOCN_00483 and DKLOCOCN_00482.
- ATP(4-) [cytosol] + glycerophosphatidylethanolamine [periplasm] + H2O [cytosol] -> ADP(3-) [cytosol] + glycerophosphatidylethanolamine [cytosol] + hydron [cytosol] + phosphate [cytosol]. sn-glycerol-3-phosphoethanolamine transport via ABC system (periplasm), encoded by DKLOCOCN_00592 and DKLOCOCN_00591 and DKLOCOCN_00589 and DKLOCOCN_00590.
- ATP(4-) [cytosol] + choline alfoscerate [periplasm] + H2O [cytosol] -> ADP(3-) [cytosol] + choline alfoscerate [cytosol] + hydron [cytosol] + phosphate [cytosol]. sn-glycerol-3-phosphocholine transport via ABC system (periplasm), encoded by DKLOCOCN_00592 and DKLOCOCN_00591 and DKLOCOCN_00589 and DKLOCOCN_00590.
- 1,2-di-(7Z-tetradecenoyl)-sn-glycerol [periplasm] -> 1,2-di-(7Z-tetradecenoyl)-sn-glycerol [cytosol]. 1,2 diacylglycerol transport via flipping (periplasm to cytoplasm, n-C14:1), no gene assigned.
- ATP(4-) [cytosol] + H2O [cytosol] + L-prolinylglycine zwitterion [periplasm] -> ADP(3-) [cytosol] + hydron [cytosol] + phosphate [cytosol] + L-prolinylglycine zwitterion [cytosol]. L-Prolinylglycine (Pro-Gly) transport via ABC system (periplasm), encoded by DKLOCOCN_00478 and DKLOCOCN_00481 and DKLOCOCN_00483 and DKLOCOCN_00482 and DKLOCOCN_00480.
- beta-D-fructofuranose [periplasm] + phosphonatoenolpyruvate [cytosol] -> beta-D-fructofuranose 6-phosphate(2-) [cytosol] + pyruvate [cytosol]. Fructose transport via PEP:Pyr PTS (f6p generating) (periplasm), encoded by DKLOCOCN_02485 and DKLOCOCN_02486 and DKLOCOCN_01779 and DKLOCOCN_02484 and DKLOCOCN_01780.
- D-glucopyranose 6-phosphate(2-) [periplasm] + 2 phosphate [cytosol] -> D-glucopyranose 6-phosphate(2-) [cytosol] + 2 phosphate [periplasm]. Glucose-6-phosphate transport via phosphate antiport (periplasm), encoded by DKLOCOCN_00332.
- (S)-propane-1,2-diol [periplasm] <-> (S)-propane-1,2-diol [cytosol]. (S)-Propane-1,2-diol facilitated transport (periplasm), no gene assigned.
- 2-ammonio-2-deoxy-D-glucopyranose [periplasm] + phosphonatoenolpyruvate [cytosol] -> alpha-D-glucosamine 6-phosphate(1-) [cytosol] + pyruvate [cytosol]. D-glucosamine transport via PEP:Pyr PTS (periplasm), encoded by DKLOCOCN_01780 and DKLOCOCN_01779 and DKLOCOCN_02484 and DKLOCOCN_02486 and DKLOCOCN_02485.
- (R)-propane-1,2-diol [periplasm] <-> (R)-propane-1,2-diol [cytosol]. (R)-Propane-1,2-diol facilitated transport (periplasm), no gene assigned.
- ATP(4-) [cytosol] + H2O [cytosol] + (KDO)2-lipid IVA(6-) [cytosol] -> ADP(3-) [cytosol] + hydron [cytosol] + (KDO)2-lipid IVA(6-) [periplasm] + phosphate [cytosol]. KDO(2)-lipid IV A transport via ABC system (periplasm), encoded by DKLOCOCN_03365.
- beta-D-fructofuranose 6-phosphate(2-) [periplasm] + 2 phosphate [cytosol] -> beta-D-fructofuranose 6-phosphate(2-) [cytosol] + 2 phosphate [periplasm]. Fructose-6-phosphate transport via phosphate antiport (periplasm), encoded by DKLOCOCN_00332.
- propanal [cytosol] <-> propanal [periplasm]. propanal transport via channel (periplasm), no gene assigned.
- alpha-D-glucosamine 6-phosphate(1-) [periplasm] + 2 phosphate [cytosol] -> alpha-D-glucosamine 6-phosphate(1-) [cytosol] + 2 phosphate [periplasm]. D-Glucosamine 6-phosphate transport via phosphate antiport (periplasm), encoded by DKLOCOCN_00332.
- ATP(4-) [cytosol] + H2O [cytosol] + 1,2-dihexadecanoyl-sn-glycero-3-phosphoethanolamine zwitterion [cytosol] -> ADP(3-) [cytosol] + hydron [cytosol] + 1,2-dihexadecanoyl-sn-glycero-3-phosphoethanolamine zwitterion [periplasm] + phosphate [cytosol]. phosphatidylethanolamine transport via ABC system (n-C16:0, periplasm), encoded by DKLOCOCN_03365.
- 1,2 ditetradecanoylglycerol [periplasm] -> 1,2 ditetradecanoylglycerol [cytosol]. 1,2 diacylglycerol transport via flipping (periplasm to cytoplasm, n-C14:0), no gene assigned.
- 1,2-dipalmitoyl-sn-glycerol [periplasm] -> 1,2-dipalmitoyl-sn-glycerol [cytosol]. 1,2 diacylglycerol transport via flipping (periplasm to cytoplasm, n-C16:0), no gene assigned.
- 1,2-dioctadecanoyl-sn-glycerol [periplasm] -> 1,2-dioctadecanoyl-sn-glycerol [cytosol]. 1,2 diacylglycerol transport via flipping (periplasm to cytoplasm, n-C18:0), no gene assigned.
- ATP(4-) [cytosol] + H2O [cytosol] + 1,2-dimyrsitoylphosphatidate(2-) [cytosol] -> ADP(3-) [cytosol] + hydron [cytosol] + 1,2-dimyrsitoylphosphatidate(2-) [periplasm] + phosphate [cytosol]. phosphatidate transport via ABC system (n-C14:0, periplasm), encoded by DKLOCOCN_03365.
- 1,2-dilauroyl-sn-glycerol [periplasm] -> 1,2-dilauroyl-sn-glycerol [cytosol]. 1,2 diacylglycerol transport via flipping (periplasm to cytoplasm, n-C12:0), no gene assigned.
- PE(0:0/14:0) [periplasm] -> PE(0:0/14:0) [cytosol]. 2-Acyl-sn-glycero-3-phosphoethanolamine (n-C14:0) transporter via facilitated diffusion (periplasm), encoded by DKLOCOCN_01272.
- 2-hexadecanoyl-sn-glycero-3-phosphoethanolamine zwitterion [periplasm] -> 2-hexadecanoyl-sn-glycero-3-phosphoethanolamine zwitterion [cytosol]. 2-Acyl-sn-glycero-3-phosphoethanolamine (n-C16:0) transporter via facilitated diffusion (periplasm), encoded by DKLOCOCN_01272.
- 2-octadecanoyl-sn-glycero-3-phosphoethanolamine [periplasm] -> 2-octadecanoyl-sn-glycero-3-phosphoethanolamine [cytosol]. 2-Acyl-sn-glycero-3-phosphoethanolamine (n-C18:0) transporter via facilitated diffusion (periplasm), encoded by DKLOCOCN_01272.
- ATP(4-) [cytosol] + H2O [cytosol] + 1,2-distearoylphosphatidylethanolamine zwitterion [cytosol] -> ADP(3-) [cytosol] + hydron [cytosol] + 1,2-distearoylphosphatidylethanolamine zwitterion [periplasm] + phosphate [cytosol]. phosphatidylethanolamine transport via ABC system (n-C18:0, periplasm), encoded by DKLOCOCN_03365.
- ATP(4-) [cytosol] + L-cysteinylglycine zwitterion [periplasm] + H2O [cytosol] -> ADP(3-) [cytosol] + L-cysteinylglycine zwitterion [cytosol] + hydron [cytosol] + phosphate [cytosol]. L-Cysteinylglycine (Cys-Gly) transport via ABC system (periplasm), encoded by DKLOCOCN_00478 and DKLOCOCN_00481 and DKLOCOCN_00480 and DKLOCOCN_00483 and DKLOCOCN_00482.
- 1,2-di-palmitoleoyl-2-sn-glycerol [periplasm] -> 1,2-di-palmitoleoyl-2-sn-glycerol [cytosol]. 1,2 diacylglycerol transport via flipping (periplasm to cytoplasm, n-C16:1), no gene assigned.
- 1,2-di-[(11Z)-octadecenoyl]glycerol [periplasm] -> 1,2-di-[(11Z)-octadecenoyl]glycerol [cytosol]. 1,2 diacylglycerol transport via flipping (periplasm to cytoplasm, n-C18:1), no gene assigned.
- sodium(1+) [periplasm] + propionate [periplasm] -> sodium(1+) [cytosol] + propionate [cytosol]. Na+/Propionate symporter (periplasm), encoded by DKLOCOCN_03278.
- D-xylonate [periplasm] <-> D-xylonate [cytosol]. D-xylonate reversible tranposrt (periplasm), no gene assigned.
- 2-deoxy-D-glucopyranose [periplasm] + phosphonatoenolpyruvate [cytosol] -> 2-deoxy-D-glucopyranose 6-phosphate(2-) [cytosol] + pyruvate [cytosol]. 2-Deoxy-D-glucose transport via PEP:Pyr PTS (periplasm), encoded by DKLOCOCN_01780 and DKLOCOCN_02486 and DKLOCOCN_02484 and DKLOCOCN_01779 and DKLOCOCN_02485.
- hydroquinone O-beta-D-glucopyranoside [periplasm] + phosphonatoenolpyruvate [cytosol] -> arbutin 6-phosphate(2-) [cytosol] + pyruvate [cytosol]. arbutin transport via PEP:Pyr PTS (periplasm), encoded by (DKLOCOCN_05213 and DKLOCOCN_01779 and DKLOCOCN_01780) or (DKLOCOCN_01421 and DKLOCOCN_01779 and DKLOCOCN_01780).
- pyridoxal [periplasm] -> pyridoxal [cytosol]. pyridoxal import, no gene assigned.
- pyridoxine [periplasm] -> pyridoxine [cytosol]. pyridoxine import, no gene assigned.
- pyridoxaminium(1+) [periplasm] -> pyridoxaminium(1+) [cytosol]. pyridoxamine import, no gene assigned.
- N,N'-diacetylchitobiose [periplasm] + phosphonatoenolpyruvate [cytosol] -> diacetylchitobiose-6'-phosphate(2-) [cytosol] + pyruvate [cytosol]. chitobiose transport via PEP:Pyr PTS (periplasm), encoded by DKLOCOCN_02558 and DKLOCOCN_02559 and DKLOCOCN_02560 and DKLOCOCN_01780 and DKLOCOCN_01779.
- fluoride [cytosol] -> fluoride [periplasm]. F- efflux transport, encoded by DKLOCOCN_03746.
- (-)-quinic acid [periplasm] <-> (-)-quinic acid [cytosol]. Quinate transport (periplasm), no gene assigned.
- ATP(4-) [cytosol] + glycerol 2-phosphate(2-) [periplasm] + H2O [cytosol] -> ADP(3-) [cytosol] + glycerol 2-phosphate(2-) [cytosol] + hydron [cytosol] + phosphate [cytosol]. sn-Glycerol 2-phosphate transport via ABC system (periplasm), encoded by DKLOCOCN_00592 and DKLOCOCN_00589 and DKLOCOCN_00591 and DKLOCOCN_00590.
- L-cystine [cytosol] -> L-cystine [periplasm]. cystine efflux transport, encoded by DKLOCOCN_04970.
- pseudouridine [periplasm] -> pseudouridine [cytosol]. pseudouridine transport via permease, encoded by DKLOCOCN_02072.
- methane [cytosol] -> methane [periplasm]. Methane Transport(periplasm), no gene assigned.
- copper(1+) [cytosol] -> copper(1+) [periplasm]. copper transport out via permease (no H+), encoded by DKLOCOCN_00754 or DKLOCOCN_03933 or DKLOCOCN_02863 or DKLOCOCN_03796 or DKLOCOCN_04649 or DKLOCOCN_01206 or DKLOCOCN_03516.
- CO2 [periplasm] <-> CO2 [cytosol]. CO2 transporter via diffusion (periplasm), spontaneous (no gene).
- acetaldehyde [periplasm] <-> acetaldehyde [cytosol]. acetaldehyde reversible transport (periplasm), spontaneous (no gene).
- formaldehyde [periplasm] <-> formaldehyde [cytosol]. formaldehyde transport via diffusion (periplasm), spontaneous (no gene).
- hydrogen sulfide [cytosol] -> hydrogen sulfide [periplasm]. h2s transport (periplasm), spontaneous (no gene).
- dihydrogen [periplasm] <-> dihydrogen [cytosol]. hydrogen transport diffusion (periplasm), spontaneous (no gene).
- methanol [periplasm] <-> methanol [cytosol]. Methanol reversible transport via diffusion (periplasm), spontaneous (no gene).
- ethanol [periplasm] <-> ethanol [cytosol]. ethanol reversible transport via diffusion (periplasm), spontaneous (no gene).
- dimethyl sulfoxide [periplasm] <-> dimethyl sulfoxide [cytosol]. Dimethyl sulfoxide transport via diffusion (periplasm), spontaneous (no gene).
- 2-(alpha-D-mannosyl)-D-glycerate [periplasm] + phosphonatoenolpyruvate [cytosol] -> 2-O-(6-phospho-alpha-D-mannosyl)-D-glycerate [cytosol] + pyruvate [cytosol]. 2-O-alpha-mannosyl-D-glycerate transport via PEP:Pyr PTS (periplasm), encoded by GAP.
- galactitol [periplasm] + phosphonatoenolpyruvate [cytosol] -> galactitol 1-phosphate(2-) [cytosol] + pyruvate [cytosol]. Galactitol transport via PEP:Pyr PTS (periplasm), encoded by GAP.
- arsenite(3-) [cytosol] + ATP(4-) [cytosol] + H2O [cytosol] -> ADP(3-) [cytosol] + arsenite(3-) [periplasm] + hydron [cytosol] + phosphate [cytosol]. arsenite efflux via ATP hydrolysis (periplasm) (EC 3.6.3.16), encoded by GAP.
- 2,3-diketogulonate [periplasm] + sodium(1+) [periplasm] -> 2,3-diketogulonate [cytosol] + sodium(1+) [cytosol]. Na+/ 2,3-Dioxo-L-gulonate symport (periplasm), encoded by GAP.
- 3-sulfopropanediol(1-) [cytosol] -> 3-sulfopropanediol(1-) [periplasm]. 2,3-dihydroxypropane 1-sulfonate transporter, encoded by GAP.
- 6-sulfo-alpha-D-quinovose(1-) [periplasm] -> 6-sulfo-alpha-D-quinovose(1-) [cytosol]. sulfoquinovose transporter, encoded by GAP.
- ATP(4-) [cytosol] + H2O [cytosol] + methylphosphonate(1-) [periplasm] -> ADP(3-) [cytosol] + hydron [cytosol] + methylphosphonate(1-) [cytosol] + phosphate [cytosol]. methylpshophonic acid abc transporter, encoded by GAP.
- ATP(4-) [cytosol] + H2O [cytosol] + L-valine zwitterion [periplasm] -> ADP(3-) [cytosol] + hydron [cytosol] + phosphate [cytosol] + L-valine zwitterion [cytosol]. L-valine transport via ABC system (periplasm), encoded by DKLOCOCN_00585 and DKLOCOCN_00586 and DKLOCOCN_00582 and DKLOCOCN_00587 and DKLOCOCN_00588.
- hydron [periplasm] + L-valine zwitterion [cytosol] -> hydron [cytosol] + L-valine zwitterion [periplasm]. L-valine transport out via proton antiport (periplasm), encoded by (DKLOCOCN_01456 and DKLOCOCN_01457) or DKLOCOCN_04669.
- hydron [periplasm] + L-valine zwitterion [periplasm] -> hydron [cytosol] + L-valine zwitterion [cytosol]. L-valine reversible transport via proton symport (periplasm), encoded by DKLOCOCN_03996.
- ATP(4-) [cytosol] + L-cysteine zwitterion [periplasm] + H2O [cytosol] -> ADP(3-) [cytosol] + L-cysteine zwitterion [cytosol] + hydron [cytosol] + phosphate [cytosol]. L-cysteine uptake via ABC system (periplasm) (EC 3.6.3.21), encoded by DKLOCOCN_02388 and DKLOCOCN_02386 and DKLOCOCN_02389.
- ATP(4-) [cytosol] + L-cysteine zwitterion [cytosol] + H2O [cytosol] -> ADP(3-) [cytosol] + L-cysteine zwitterion [periplasm] + hydron [cytosol] + phosphate [cytosol]. L-cysteine export via ABC system (cytoplasm to periplasm) (EC 3.6.3.21), encoded by DKLOCOCN_03389 and DKLOCOCN_03390.
- L-cysteine zwitterion [cytosol] -> L-cysteine zwitterion [periplasm]. L-cysteine export via facilitated transport, encoded by DKLOCOCN_01589 or DKLOCOCN_02725.
- ATP(4-) [cytosol] + H2O [cytosol] + L-leucine zwitterion [periplasm] -> ADP(3-) [cytosol] + hydron [cytosol] + L-leucine zwitterion [cytosol] + phosphate [cytosol]. L-leucine transport via ABC system (periplasm), encoded by (DKLOCOCN_00587 and DKLOCOCN_00582 and DKLOCOCN_00585 and DKLOCOCN_00588 and DKLOCOCN_00586) or (DKLOCOCN_00584 and DKLOCOCN_00586 and DKLOCOCN_00587 and DKLOCOCN_00585 and DKLOCOCN_00588).
- hydron [periplasm] + L-leucine zwitterion [cytosol] -> hydron [cytosol] + L-leucine zwitterion [periplasm]. L-leucine transport out via proton antiport (periplasm), encoded by DKLOCOCN_02500 or DKLOCOCN_04669.
- hydron [periplasm] + L-leucine zwitterion [periplasm] -> hydron [cytosol] + L-leucine zwitterion [cytosol]. L-leucine reversible transport via proton symport (periplasm), encoded by DKLOCOCN_03996.
- ATP(4-) [cytosol] + H2O [cytosol] + L-methionine [periplasm] -> ADP(3-) [cytosol] + hydron [cytosol] + L-methionine [cytosol] + phosphate [cytosol]. L-methionine transport via ABC system (periplasm), encoded by DKLOCOCN_04174 and DKLOCOCN_04175 and DKLOCOCN_04173.
- hydron [periplasm] + L-methionine [cytosol] -> hydron [cytosol] + L-methionine [periplasm]. L-methionine tranport out via proton antiport (periplasm), encoded by DKLOCOCN_02500 or DKLOCOCN_04669.
- sodium(1+) [periplasm] + L-serine [periplasm] -> sodium(1+) [cytosol] + L-serine [cytosol]. L-serine via sodium symport (periplasm), encoded by DKLOCOCN_00943.
- L-serine [cytosol] -> L-serine [periplasm]. L-serine export via facilitated transport, encoded by DKLOCOCN_02725.
- hydron [periplasm] + L-serine [periplasm] -> hydron [cytosol] + L-serine [cytosol]. L-serine reversible transport via proton symport (periplasm), encoded by DKLOCOCN_01341 or DKLOCOCN_00919.
- ATP(4-) [cytosol] + H2O [cytosol] + L-isoleucine zwitterion [periplasm] -> ADP(3-) [cytosol] + hydron [cytosol] + L-isoleucine zwitterion [cytosol] + phosphate [cytosol]. L-isoleucine transport via ABC system (periplasm), encoded by DKLOCOCN_00586 and DKLOCOCN_00587 and DKLOCOCN_00582 and DKLOCOCN_00585 and DKLOCOCN_00588.
- hydron [periplasm] + L-isoleucine zwitterion [cytosol] -> hydron [cytosol] + L-isoleucine zwitterion [periplasm]. L-isoleucine transport out via proton antiport (periplasm), encoded by DKLOCOCN_04669.
- hydron [periplasm] + L-isoleucine zwitterion [periplasm] -> hydron [cytosol] + L-isoleucine zwitterion [cytosol]. L-isoleucine reversible transport via proton symport (periplasm), encoded by DKLOCOCN_03996.
- ATP(4-) [cytosol] + H2O [cytosol] + spermidine(3+) [periplasm] -> ADP(3-) [cytosol] + hydron [cytosol] + phosphate [cytosol] + spermidine(3+) [cytosol]. spermidine transport via ABC system (periplasm) (EC 3.6.3.31), encoded by (DKLOCOCN_03177 and DKLOCOCN_03175 and DKLOCOCN_03176 and DKLOCOCN_03174) or (DKLOCOCN_02808 and DKLOCOCN_02809 and DKLOCOCN_02810 and DKLOCOCN_02811).
- hydron [periplasm] + spermidine(3+) [cytosol] -> hydron [cytosol] + spermidine(3+) [periplasm]. spermidine transport out via proton antiport (periplasm), encoded by DKLOCOCN_02695 and DKLOCOCN_02696.
- ATP(4-) [cytosol] + glutathionate(1-) [periplasm] + H2O [cytosol] -> ADP(3-) [cytosol] + glutathionate(1-) [cytosol] + hydron [cytosol] + phosphate [cytosol]. Reduced glutathione via ABC system (periplasm), encoded by DKLOCOCN_03494 and DKLOCOCN_03495 and DKLOCOCN_03496 and DKLOCOCN_03493.
- ATP(4-) [cytosol] + glutathionate(1-) [cytosol] + H2O [cytosol] -> ADP(3-) [cytosol] + glutathionate(1-) [periplasm] + hydron [cytosol] + phosphate [cytosol]. glutathione export via ABC system (cytoplasm to periplasm), encoded by DKLOCOCN_03390 and DKLOCOCN_03389.
- beta-alanine [periplasm] + hydron [periplasm] -> beta-alanine [cytosol] + hydron [cytosol]. beta-alanine transport in via proton symport (periplasm), encoded by DKLOCOCN_04592.
- D-alanine [periplasm] + hydron [periplasm] -> D-alanine [cytosol] + hydron [cytosol]. D-alanine transport in via proton symport (periplasm), encoded by DKLOCOCN_04592.
- hydron [periplasm] + thymine [cytosol] -> hydron [cytosol] + thymine [periplasm]. thymine transport out via proton antiport (periplasm), no gene assigned.
- ethanolaminium(1+) [periplasm] + hydron [periplasm] -> ethanolaminium(1+) [cytosol] + hydron [cytosol]. ethanolamine transport in via proton symport, no gene assigned.
- L-alanyl-L-glutamate(1-) [periplasm] + hydron [periplasm] -> L-alanyl-L-glutamate(1-) [cytosol] + hydron [cytosol]. L-alanyl-L-glutamate transport in via proton symport (periplasm), encoded by DKLOCOCN_02661 or DKLOCOCN_00538 or DKLOCOCN_04749 or DKLOCOCN_03674.
- L-alanyl-D-glutamate(1-) [periplasm] + hydron [periplasm] -> L-alanyl-D-glutamate(1-) [cytosol] + hydron [cytosol]. L-alanyl-D-glutamate transport in via proton symport (periplasm), encoded by DKLOCOCN_03674 or DKLOCOCN_02661 or DKLOCOCN_00538 or DKLOCOCN_04749.
- biotinate [periplasm] + hydron [periplasm] -> biotinate [cytosol] + hydron [cytosol]. Biotin transport via proton symport (periplasm), no gene assigned.
- 3 hydron [periplasm] + D-tartrate(2-) [periplasm] -> 3 hydron [cytosol] + D-tartrate(2-) [cytosol]. D-tartrate transport via proton symport (3 H) (periplasm), encoded by DKLOCOCN_04757.
- (2R,4S)-2-methyltetrahydrofuran-2,3,3,4-tetrol [cytosol] -> (2R,4S)-2-methyltetrahydrofuran-2,3,3,4-tetrol [periplasm]. quorum signal AI-2 exporter, encoded by DKLOCOCN_02694.
- ATP(4-) [cytosol] + H2O [cytosol] + (2R,4S)-2-methyltetrahydrofuran-2,3,3,4-tetrol [periplasm] -> ADP(3-) [cytosol] + hydron [cytosol] + (2R,4S)-2-methyltetrahydrofuran-2,3,3,4-tetrol [cytosol] + phosphate [cytosol]. autoinducer-2 ABC transporter, encoded by GAP.
- 4-hydroxybenzoate [cytosol] + hydron [periplasm] -> 4-hydroxybenzoate [periplasm] + hydron [cytosol]. 4-hydroxybenzoate transport out via antiporter, encoded by DKLOCOCN_00812 and DKLOCOCN_00811.
- hydron [periplasm] + 7H-purine-2,6,8-triol [periplasm] -> hydron [cytosol] + 7H-purine-2,6,8-triol [cytosol]. uric acid transporter, encoded by DKLOCOCN_01238.
- hydron [periplasm] + D-xylopyranose [periplasm] -> hydron [cytosol] + D-xylopyranose [cytosol]. D-xylose transport in via proton symport (periplasm), encoded by GAP.
- hydron [periplasm] + L-xylulose [periplasm] -> hydron [cytosol] + L-xylulose [cytosol]. L-xylulose transport in via proton symport (periplasm), encoded by GAP.
- cyanate [periplasm] + hydron [periplasm] -> cyanate [cytosol] + hydron [cytosol]. Cyanate transport via proton symport (periplasm), encoded by GAP.
- hydron [periplasm] + S-methyl-L-methionine [periplasm] -> hydron [cytosol] + S-methyl-L-methionine [cytosol]. S-methylmethionine permease (periplasm), encoded by GAP.
- fructosyllysine(1+) [periplasm] + hydron [periplasm] -> fructosyllysine(1+) [cytosol] + hydron [cytosol]. Fructoselysine transport via proton symport (periplasm), encoded by GAP.
- hydron [periplasm] + psicosyllysine(1+) [periplasm] -> hydron [cytosol] + psicosyllysine(1+) [cytosol]. psicoselysine transport via proton symport (periplasm), encoded by GAP.
- L-galactonate [periplasm] + hydron [periplasm] -> L-galactonate [cytosol] + hydron [cytosol]. L-galactonate transport via proton symport (periplasm), encoded by GAP.
- Cholate c [cytosol] + hydron [periplasm] -> Cholate c [periplasm] + hydron [cytosol]. cholate transport via proton antiport, encoded by GAP.